One subsystem of SRR9220011.asm1 (Gibbons-Lab/2021_microbiome_course_data), a genome-scale metabolic model of an organism or community that the file does not name: 8 reactions and 15 genes.
The model file names no subsystems; reactions are grouped by the subsystem or pathway that their identifiers have in BiGG, VMH, KEGG or MetaCyc, so a group may be only a fragment of its pathway.

1. A6PAG
   ATP + D-Galactose => ADP + D-Galactose 6-phosphate + H+  (cytosol)
   Genes: k141_217_25

2. CD6P
   CTP + D-Fructose 6-phosphate => CDP + D-Fructose 1,6-bisphosphate + H+  (cytosol)
   Genes: k141_3_18

3. D Fructose 1 phosphate D glyceraldehyde 3 phosphate lyase, EC 4.1.2.13
   D-Fructose 1-phosphate <=> Dihydroxyacetone phosphate + D-Glyceraldehyde  (cytosol)
   Genes: k141_227_13 or k141_260_3 or k141_270_3 or k141_289_7 or k141_85_41

4. ID6P
   D-Fructose 6-phosphate + ITP => D-Fructose 1,6-bisphosphate + H+ + IDP  (cytosol)
   Genes: k141_3_18

5. Mannose 1 phosphate guanylyltransferase, EC 2.7.7.13
   GTP + H+ + D-Mannose 1-phosphate => GDP-D-mannose + Diphosphate  (cytosol)
   Genes: k141_173_89 or k141_185_44 or k141_185_54

6. L-rhamnose transport via proton symport
   H+ [extracellular space] + L-Rhamnose [extracellular space] => H+ [cytosol] + L-Rhamnose [cytosol]
   Genes: k141_58_83

7. D sorbitol dehydrogenase  D fructose producing, EC 1.1.1.14, 1.1.1.15
   Nicotinamide adenine dinucleotide + D-Sorbitol => D-Fructose + H+ + Nicotinamide adenine dinucleotide - reduced  (cytosol)
   Genes: k141_289_47 or k141_35_33 or k141_58_82 or k141_58_84

8. UTP:D-fructose-6-phosphate 1-phosphotransferase EC:2.7.1.11
   D-Fructose 6-phosphate + UTP => D-Fructose 1,6-bisphosphate + H+ + UDP  (cytosol)
   Genes: k141_3_18

Genes: k141_217_25, k141_3_18, k141_227_13, k141_260_3, k141_270_3, k141_289_7, k141_85_41, k141_173_89, k141_185_44, k141_185_54, k141_58_83, k141_289_47, k141_35_33, k141_58_82, k141_58_84

Subsystem: Fructose and mannose metabolism